SRR9274844.asm1 (Gibbons-Lab/2021_microbiome_course_data): Cofactor and Prosthetic Group Biosynthesis (part 1 of 2)
Organism: an organism or community that the file does not name
167 reactions and 292 genes.
The model file names no subsystems; reactions are grouped by the subsystem or pathway that their identifiers have in BiGG, VMH, KEGG or MetaCyc, so a group may be only a fragment of its pathway.

- 4-aminobenzoyl-glutamate + H2O <=> 4-Aminobenzoate + L-Glutamate in the cytosol. P-aminobenzoyl-glutamate hydrolase, encoded by k141_1825_30 and k141_1825_31.
- 4-Aminobenzoate + 6-hydroxymethyl-dihydropterin pyrophosphate => Dihydropteroate + Diphosphate in the cytosol. Dihydropteroate synthase (EC 2.5.1.15), encoded by k141_1237_34 or k141_958_58. Rhea 19949, 19950; KEGG R03067; MetaNetX MNXR140085.
- ATP + Dihydropteroate + L-Glutamate => ADP + 7,8-Dihydrofolate + H+ + Phosphate in the cytosol. Dihydrofolate synthase (EC 6.3.2.12, 6.3.2.17), encoded by k141_1_56 or k141_21_128 or k141_93_25. Rhea 23584, 23585; KEGG R02237; MetaNetX MNXR140043.
- 7,8-Dihydrofolate + H+ + NADPH <=> NADP+ + 5,6,7,8-Tetrahydrofolate in the cytosol. Dihydrofolate reductase (EC 1.5.1.3), encoded by k141_1031_15 or k141_1237_34 or k141_1653_63 or k141_197_6 or k141_314_165 or k141_314_166 or k141_966_265. Rhea 15009, 15010; KEGG R00939; MetaNetX MNXR97401.
- ATP + L-Cysteine + L-Glutamate => ADP + Gamma-L-Glutamyl-L-cysteine + H+ + Phosphate in the cytosol. Gamma-glutamylcysteine synthetase (EC 6.3.2.2), encoded by k141_1570_31. Rhea 13285, 13286; KEGG R00894; MetaNetX MNXR100074.
- ATP + Gamma-L-Glutamyl-L-cysteine + Glycine => ADP + Reduced glutathione + H+ + Phosphate in the cytosol. Glutathione synthetase (EC 6.3.2.3), encoded by k141_1274_32. Rhea 13557, 13558; KEGG R00497; MetaNetX MNXR100450.
- Formaldehyde + Reduced glutathione <=> Hydroxymethylglutathione in the cytosol. Formaldehyde glutathione ligase (spontaneous) (EC 4.4.1.22), spontaneous (no gene). Rhea 22488, 22489; KEGG R06982; MetaNetX MNXR99239.
- Hydroxymethylglutathione + NAD+ <=> S-Formylglutathione + H+ + NADH in the cytosol. Formaldehyde dehydrogenase (EC 1.1.1.284), encoded by k141_1738_1. Rhea 19985, 19986; KEGG R06983; MetaNetX MNXR99237.
- S-Formylglutathione + H2O => Formate + Reduced glutathione + H+ in the cytosol. S-Formylglutathione hydralase (EC 3.1.2.12), encoded by k141_1733_21 or k141_661_1. Rhea 14961, 14962; KEGG R00527; MetaNetX MNXR104357.
- Oxidized glutathione + H+ + NADPH <=> 2 Reduced glutathione + NADP+ in the cytosol. Glutathione oxidoreductase (EC 1.8.1.7), encoded by k141_1555_32 or k141_300_8 or k141_565_10 or k141_678_69 or k141_783_95 or (k141_1415_16 and k141_300_8). Rhea 11740, 11741; KEGG R00115; MetaNetX MNXR100098.
- ATP + L-Glutamate + TRNA (Glu) => AMP + L-Glutamyl-tRNA(Glu) + Diphosphate in the cytosol. Glutamyl-tRNA synthetase (EC 6.1.1.17, 6.1.1.24), encoded by k141_1611_1 or k141_1849_49 or k141_203_48 or k141_240_16 or k141_342_10 or (k141_1611_1 and k141_342_10). KEGG R05578; MetaNetX MNXR100295.
- L-Glutamyl-tRNA(Glu) + H+ + NADPH => L-Glutamate 1-semialdehyde + NADP+ + TRNA (Glu) in the cytosol. Glutamyl-tRNA reductase (EC 1.2.1.70), encoded by k141_555_27 or k141_613_1. KEGG R04109; MetaNetX MNXR100294.
- L-Glutamate 1-semialdehyde <=> 5-Amino-4-oxopentanoate in the cytosol. Glutamate-1-semialdehyde aminotransferase (EC 5.4.3.8), encoded by k141_613_2 or k141_804_13. Rhea 14265, 14266; KEGG R02272; MetaNetX MNXR99850.
- 2 5-Amino-4-oxopentanoate => 2 H2O + H+ + Porphobilinogen in the cytosol. Porphobilinogen synthase (EC 4.2.1.24), encoded by k141_1738_11 or k141_613_6. Rhea 24064, 24065; KEGG R00036; MetaNetX MNXR103095.
- H2O + 4 Porphobilinogen => Hydroxymethylbilane + 4 Ammonium in the cytosol. Hydroxymethylbilane synthase (EC 2.5.1.61, 4.3.1.8), encoded by k141_473_39 or k141_613_4. Rhea 13185, 13186; KEGG R00084; MetaNetX MNXR100658.
- Hydroxymethylbilane => H2O + Uroporphyrinogen III in the cytosol. Uroporphyrinogen-III synthase (EC 4.2.1.75), encoded by k141_473_38 or k141_613_5. Rhea 18965, 18966; KEGG R03165; MetaNetX MNXR105139.
- 2 S-Adenosyl-L-methionine + Uroporphyrinogen III => 2 S-Adenosyl-L-homocysteine + Dihydrosirohydrochlorin + H+ in the cytosol. Uroporphyrinogen methyltransferase (EC 2.1.1.107), encoded by k141_1048_31 or k141_473_37 or k141_613_5 or (k141_613_5 and k141_613_7). Rhea 32459, 32460; KEGG R03194; MetaNetX MNXR105137.
- Dihydrosirohydrochlorin + NAD+ => H+ + NADH + Sirohydrochlorin in the cytosol. Sirohydrochlorin dehydrogenase (NAD) (EC 1.3.1.76), encoded by k141_1048_31 or k141_613_5 or k141_613_7 or (k141_613_5 and k141_613_7). Rhea 15613, 15614; KEGG R03947; MetaNetX MNXR104373.
- Fe2+ + Sirohydrochlorin => 3 H+ + Siroheme in the cytosol. Sirohydrochlorin ferrochelatase (EC 4.99.1.4), encoded by k141_1048_31 or k141_613_7 or (k141_613_5 and k141_613_7). Rhea 24360, 24361; KEGG R02864; MetaNetX MNXR104375.
- 4 H+ + Uroporphyrinogen III => 4 CO2 + Coproporphyrinogen III in the cytosol. Uroporphyrinogen decarboxylase (uroporphyrinogen III) (EC 4.1.1.37), encoded by k141_247_18. Rhea 19865, 19866; KEGG R03197; MetaNetX MNXR105140.
- Coproporphyrinogen III + 2 H+ + O2 => 2 CO2 + 2 H2O + Protoporphyrinogen IX in the cytosol. Coproporphyrinogen oxidase (O2 required) (EC 1.3.3.3), encoded by k141_1017_57 or k141_1274_24 or k141_1334_13 or k141_1706_20 or (k141_1706_20 and k141_1751_4). Rhea 18257, 18258; KEGG R03220; MetaNetX MNXR96880.
- 1.5 O2 + Protoporphyrinogen IX => 3 H2O + Protoporphyrin in the cytosol. Protoporphyrinogen oxidase (aerobic) (EC 1.3.3.4), encoded by k141_473_98 or k141_555_25. MetaNetX MNXR103128.
- Fe2+ + Protoporphyrin => 2 H+ + Protoheme in the cytosol. Ferrochelatase (EC 4.99.1.1), encoded by k141_1334_8 or k141_1774_5 or k141_500_28. Rhea 22584, 22585; KEGG R00310; MetaNetX MNXR99471.
- Farnesyl diphosphate + H2O + Protoheme => Heme O C49H56FeN4O5 + Diphosphate in the cytosol. Heme O synthase (EC 2.5.1.-), encoded by k141_1770_16. Rhea 28070, 28071; KEGG R07411; MetaNetX MNXR100596.
- 3 Fumarate + Protoporphyrinogen IX => Protoporphyrin + 3 Succinate in the cytosol. Protoporphyrinogen oxidase (anaerobic) (EC 1.3.3.4), encoded by k141_473_98. MetaNetX MNXR103130.
- 2 S-Adenosyl-L-methionine + Coproporphyrinogen III => 2 CO2 + 2 5'-Deoxyadenosine + 2 L-Methionine + Protoporphyrinogen IX in the cytosol. Oxygen Independent coproporphyrinogen-III oxidase (EC 1.3.98.3, 1.3.99.22), encoded by k141_1017_57 or k141_1274_24 or k141_1706_20 or k141_1751_4. Rhea 15425, 15426; KEGG R06895; MetaNetX MNXR96881.
- 5'-Deoxyadenosine + H2O => 5'-deoxyribose + Adenine in the cytosol. 5'-deoxyadenosine nuclosidase, encoded by k141_804_18. Rhea 29859, 29860; MetaNetX MNXR95069.
- L-Glutamate + 2-Oxo-3-hydroxy-4-phosphobutanoate <=> 2-Oxoglutarate + O-Phospho-4-hydroxy-L-threonine in the cytosol. O-Phospho-4-hydroxy-L-threonine:2-oxoglutarate aminotransferase (EC 2.6.1.52), encoded by k141_120_3. Rhea 16573, 16574; KEGG R05085; MetaNetX MNXR102169.
- 2-Oxoglutarate + H+ + Thiamine diphosphate => CO2 + Succinate semialdehyde-thiamin diphosphate anion in the cytosol. 2-oxoglutarate decarboxylase (EC 4.1.1.71), encoded by k141_248_81 or k141_783_99. MetaNetX MNXR102244.
- Isochorismate + Succinate semialdehyde-thiamin diphosphate anion => 2-Succinyl-6-hydroxy-2,4-cyclohexadiene-1-carboxylate + Pyruvate + Thiamine diphosphate in the cytosol. 2-succinyl-6-hydroxy-2,4-cyclohexadiene 1-carboxylate synthase, encoded by k141_248_81 or k141_783_99. MetaNetX MNXR134497.
- 2-Succinyl-6-hydroxy-2,4-cyclohexadiene-1-carboxylate => H2O + O-Succinylbenzoate in the cytosol. O-succinylbenzoate-CoA synthase (EC 4.2.1.113), encoded by k141_248_41 or k141_248_78. Rhea 10196, 10197; KEGG R04031; MetaNetX MNXR108605.
- ATP + CoA + O-Succinylbenzoate => AMP + Diphosphate + O-Succinylbenzoyl-CoA in the cytosol. O-succinylbenzoate-CoA ligase (EC 6.2.1.26), encoded by k141_1902_10 or k141_248_77. Rhea 17009, 17010; KEGG R04030; MetaNetX MNXR104612.
- H+ + O-Succinylbenzoyl-CoA => 1,4-dihydroxy-2-napthoyl-CoA + H2O in the cytosol. 1,4-dihydroxy-2-napthoyl-CoA synthase, encoded by k141_248_79 or k141_783_100. MetaNetX MNXR97412.
- 1,4-dihydroxy-2-napthoyl-CoA + H2O => CoA + 1,4-Dihydroxy-2-naphthoate + H+ in the cytosol. 1,4-dihydroxy-2-napthoyl-CoA thioesterase, encoded by k141_1415_48 or k141_1644_25. MetaNetX MNXR97413.
- 1,4-Dihydroxy-2-naphthoate + All-trans-Octaprenyl diphosphate => 2-Demethylmenaquinone 8 + CO2 + H+ + Diphosphate in the cytosol. 1,4-dihydroxy-2-naphthoate octaprenyltransferase, encoded by k141_227_5. MetaNetX MNXR97406.
- 2-Demethylmenaquinone 8 + S-Adenosyl-L-methionine => S-Adenosyl-L-homocysteine + H+ + Menaquinone 8 in the cytosol. S-adenosylmethione:2-demethylmenaquinone methyltransferase, encoded by k141_473_83. MetaNetX MNXR95823.
- L-Aspartate + Menaquinone 8 => H+ + Iminoaspartate + Menaquinol 8 in the cytosol. L-aspartate oxidase, encoded by k141_1380_55. Rhea 29191, 29192; MetaNetX MNXR96092.
- Dihydroxyacetone phosphate + Iminoaspartate => 2 H2O + Phosphate + Quinolinate in the cytosol. Quinolinate synthase (EC 2.5.1.72), encoded by k141_1684_102 or k141_190_28. Rhea 25888, 25889; KEGG R04292; MetaNetX MNXR103400.
- 2 H+ + 5-Phospho-alpha-D-ribose 1-diphosphate + Quinolinate => CO2 + Nicotinate D-ribonucleotide + Diphosphate in the cytosol. Nicotinate-nucleotide diphosphorylase (carboxylating) (EC 2.4.2.19), encoded by k141_1653_5 or k141_783_218. Rhea 12733, 12734; KEGG R03348; MetaNetX MNXR101980.
- 1,4-Dihydroxy-2-naphthoate + H+ + All-trans-Octaprenyl diphosphate => 2-Demethylmenaquinol 8 + CO2 + Diphosphate in the cytosol. 1,4-dihydroxy-2-naphthoate octaprenyltransferase (EC 2.5.1.74), encoded by k141_678_34 or (k141_157_33 and k141_157_34). Rhea 30099, 30100; MetaNetX MNXR97408.
- 2-Demethylmenaquinol 8 + S-Adenosyl-L-methionine => S-Adenosyl-L-homocysteine + H+ + Menaquinol 8 in the cytosol. S-adenosylmethione:2-demthylmenaquinole methyltransferase (menaquinone 8) (EC 2.1.1.163), encoded by k141_473_83. Rhea 30063, 30064; MetaNetX MNXR95819.
- O-Succinylbenzoyl-CoA => CoA + 1,4-Dihydroxy-2-naphthoate in the cytosol. Naphthoate synthase (EC 4.1.3.36), encoded by k141_1568_2 or k141_248_79 or k141_783_100. Rhea 15525, 15526; KEGG R04150; MetaNetX MNXR102012.
- Glyceraldehyde 3-phosphate + H+ + Pyruvate => CO2 + 1-deoxy-D-xylulose 5-phosphate in the cytosol. 1-deoxy-D-xylulose 5-phosphate synthase (EC 2.2.1.7), encoded by k141_1770_27 or k141_51_82 or k141_958_74. Rhea 12605, 12606; KEGG R05636; MetaNetX MNXR97831.
- 1-deoxy-D-xylulose 5-phosphate + H+ + NADPH => 2-C-methyl-D-erythritol 4-phosphate + NADP+ in the cytosol. 1-deoxy-D-xylulose reductoisomerase (EC 1.1.1.267), encoded by k141_1357_49 or k141_597_35 or k141_804_30. Rhea 13717, 13718; KEGG R05688; MetaNetX MNXR97830.
- 2-C-methyl-D-erythritol 4-phosphate + CTP + H+ => 4-(cytidine 5'-diphospho)-2-C-methyl-D-erythritol + Diphosphate in the cytosol. 2-C-methyl-D-erythritol 4-phosphate cytidylyltransferase (EC 2.7.7.60), encoded by k141_342_4 or k141_874_32 or k141_874_33. Rhea 13429, 13430; KEGG R05633; MetaNetX MNXR96807.
- 4-(cytidine 5'-diphospho)-2-C-methyl-D-erythritol + ATP => 2-phospho-4-(cytidine 5'-diphospho)-2-C-methyl-D-erythritol + ADP + H+ in the cytosol. 4-(cytidine 5'-diphospho)-2-C-methyl-D-erythritol kinase (EC 2.7.1.148), encoded by k141_107_68 or k141_555_29. Rhea 18437, 18438; KEGG R05634; MetaNetX MNXR96558.
- 2-phospho-4-(cytidine 5'-diphospho)-2-C-methyl-D-erythritol => 2-C-methyl-D-erythritol 2,4-cyclodiphosphate + CMP in the cytosol. 2-C-methyl-D-erythritol 2,4-cyclodiphosphate synthase (EC 4.6.1.12), encoded by k141_342_9 or k141_597_22 or k141_874_32. Rhea 23864, 23865; KEGG R05637; MetaNetX MNXR101424.
- 2-C-methyl-D-erythritol 2,4-cyclodiphosphate + NADH => 1-hydroxy-2-methyl-2-(E)-butenyl 4-diphosphate + H2O + NAD+ in the cytosol. 2C-methyl-D-erythritol 2,4 cyclodiphosphate dehydratase, encoded by k141_303_59 or k141_384_11. MetaNetX MNXR101448.
- 1-hydroxy-2-methyl-2-(E)-butenyl 4-diphosphate + H+ + NADH => Dimethylallyl diphosphate + H2O + NAD+ in the cytosol. 1-hydroxy-2-methyl-2-(E)-butenyl 4-diphosphate reductase (dmpp) (EC 1.17.1.2), encoded by k141_164_8 or k141_1653_82 or k141_303_65. MetaNetX MNXR97524.
- Dimethylallyl diphosphate + Isopentenyl diphosphate => Geranyl diphosphate + Diphosphate in the cytosol. Dimethylallyltranstransferase (EC 2.5.1.1), encoded by k141_1237_44 or k141_1770_26 or k141_51_80 or k141_966_255. Rhea 22408, 22409; KEGG R01658; MetaNetX MNXR97512.
- Geranyl diphosphate + Isopentenyl diphosphate => Farnesyl diphosphate + Diphosphate in the cytosol. Geranyltranstransferase (EC 2.5.1.10), encoded by k141_1237_44 or k141_1357_51 or k141_1770_26 or k141_190_275 or k141_51_80 or k141_966_255. Rhea 19361, 19362; KEGG R02003; MetaNetX MNXR99634.
- Farnesyl diphosphate + 5 Isopentenyl diphosphate => All-trans-Octaprenyl diphosphate + 5 Diphosphate in the cytosol. Octaprenyl pyrophosphate synthase (EC 2.5.1.90), encoded by k141_1237_44 or k141_1_20. Rhea 27798, 27799; KEGG R09248; MetaNetX MNXR102153.
- 4-Hydroxybenzoate + All-trans-Octaprenyl diphosphate => 3-Octaprenyl-4-hydroxybenzoate + Diphosphate in the cytosol. Hydroxybenzoate octaprenyltransferase (EC 2.5.1.39), encoded by k141_227_5. Rhea 27782, 27783; KEGG R05615; MetaNetX MNXR100566.
- 3-Octaprenyl-4-hydroxybenzoate + H+ => 2-Octaprenylphenol + CO2 in the cytosol. Octaprenyl-hydroxybenzoate decarboxylase (EC 4.1.1.98), encoded by k141_157_33 or k141_157_35 or k141_473_91 or k141_93_21 or (k141_473_91 and k141_93_21). Rhea 27778, 27779; KEGG R04986; MetaNetX MNXR102201.
- 2-Octaprenylphenol + 0.5 O2 => 2-Octaprenyl-6-hydroxyphenol in the cytosol. 2-Octaprenylphenol hydroxylase, encoded by k141_473_85. MetaNetX MNXR102203.
- 2-Octaprenylphenol + H+ + NADPH + O2 => 2-Octaprenyl-6-hydroxyphenol + H2O + NADP+ in the cytosol. 2-Octaprenylphenol hydroxylase (NADPH), encoded by k141_1762_20.
- Farnesyl diphosphate + 8 Isopentenyl diphosphate + H+ => 8 Diphosphate + Undecaprenyl diphosphate in the cytosol. Undecaprenyl diphosphate synthase (EC 2.5.1.31), encoded by k141_1357_51 or k141_190_275 or k141_804_31 or (k141_1357_51 and k141_1_20). MetaNetX MNXR105043.
- Isopentenyl diphosphate <=> Dimethylallyl diphosphate in the cytosol. Isopentenyl-diphosphate D-isomerase (EC 5.3.3.2), encoded by k141_1762_4 or k141_565_5. Rhea 23284, 23285; KEGG R01123; MetaNetX MNXR100796.
- 1-hydroxy-2-methyl-2-(E)-butenyl 4-diphosphate + H+ + NADH => H2O + Isopentenyl diphosphate + NAD+ in the cytosol. 1-hydroxy-2-methyl-2-(E)-butenyl 4-diphosphate reductase (ipdp) (EC 1.17.1.2), encoded by k141_164_8 or k141_1653_82 or k141_303_65. MetaNetX MNXR100874.
- 1-deoxy-D-xylulose 5-phosphate + NAD+ + O-Phospho-4-hydroxy-L-threonine => CO2 + 2 H2O + H+ + NADH + Pyridoxine 5'-phosphate + Phosphate in the cytosol. Pyridoxine 5'-phosphate synthase, encoded by k141_1810_16 or (k141_1380_45 and k141_1653_57) or (k141_1380_45 and k141_1810_16). MetaNetX MNXR102439.
- O2 + Pyridoxine 5'-phosphate => Hydrogen peroxide + Pyridoxal 5'-phosphate in the cytosol. Pyridoxine 5'-phosphate oxidase (EC 1.4.3.5), encoded by k141_570_24 or k141_597_64. Rhea 15149, 15150; KEGG R00278; MetaNetX MNXR102438.
- D-Alanine + Pyridoxal 5'-phosphate => Pyridoxamine 5'-phosphate + Pyruvate in the cytosol. D-alanine transaminase, encoded by k141_1380_32 or k141_1633_6 or (k141_1380_32 and k141_1633_6). Rhea 28562, 28563; KEGG R01147; MetaNetX MNXR95697.
- H2O + O2 + Pyridoxamine 5'-phosphate => Hydrogen peroxide + Ammonium + Pyridoxal 5'-phosphate in the cytosol. Pyridoxamine 5'-phosphate oxidase (EC 1.4.3.5), encoded by k141_570_24 or k141_597_64. Rhea 15817, 15818; KEGG R00277; MetaNetX MNXR103355.
- L-Alanine + Pyridoxal 5'-phosphate => Pyridoxamine 5'-phosphate + Pyruvate in the cytosol. Alanine transaminase, encoded by k141_1380_32 or k141_1633_6 or (k141_1380_32 and k141_1633_6). Rhea 30023, 30024; MetaNetX MNXR95699.
- H2O + Pyridoxal 5'-phosphate => Phosphate + Pyridoxal in the cytosol. Pyridoxal 5-phosphate phosphatase (EC 3.1.3.74), encoded by k141_1684_86 or k141_240_11 or k141_473_61 or k141_517_3. Rhea 20533, 20534; KEGG R00173; MetaNetX MNXR103368.
- ATP + Pyridoxal => ADP + H+ + Pyridoxal 5'-phosphate in the cytosol. Pyridoxal kinase (EC 2.7.1.35), encoded by k141_493_8 or k141_570_22. Rhea 10224, 10225; KEGG R00174; MetaNetX MNXR103361.
- Glyceraldehyde 3-phosphate + L-Glutamine + D-Ribulose 5-phosphate <=> L-Glutamate + 3 H2O + H+ + Phosphate + Pyridoxal 5'-phosphate in the cytosol. Pyridoxal 5-phosphate synthase (EC 4.3.3.6), encoded by k141_203_5 or (k141_203_4 and k141_203_5). KEGG R07456; MetaNetX MNXR103369.
- H2O + Pyridoxine 5'-phosphate => Phosphate + Pyridoxine in the cytosol. Pyridoxine 5-phosphate phosphatase (EC 3.1.3.74), encoded by k141_1684_86. Rhea 25112, 25113; KEGG R01911; MetaNetX MNXR102440.
- ATP + Pyridoxine => ADP + H+ + Pyridoxine 5'-phosphate in the cytosol. Pyridoxine kinase (EC 2.7.1.35), encoded by k141_190_270 or k141_493_8 or k141_570_22. Rhea 25108, 25109; KEGG R01909; MetaNetX MNXR103362.
- ATP + L-Cysteine + 1-deoxy-D-xylulose 5-phosphate + L-Tyrosine => 4-Hydroxy-benzyl alcohol + 4-Methyl-5-(2-phosphoethyl)-thiazole + L-Alanine + AMP + CO2 + H2O + H+ + Diphosphate in the cytosol. Thiazole phosphate synthesis, encoded by k141_1182_81 or k141_1380_9 or k141_1770_30 or k141_247_11 or k141_525_37 or k141_77_64 or (k141_1017_138 and k141_247_13) or (k141_1380_9 and k141_247_13) or (k141_1380_9 and k141_66_19) or (k141_247_13 and k141_77_64) or (k141_525_37 and k141_66_19) or (k141_66_19 and k141_77_64) or (k141_1380_9 and k141_1770_24 and k141_247_11) or (k141_1380_9 and k141_1770_24 and k141_247_10 and k141_247_11 and k141_247_13) or (k141_1770_23 and k141_1770_24 and k141_247_10 and k141_247_11 and k141_247_13) or (k141_1380_9 and k141_1770_24 and k141_247_10 and k141_247_11 and k141_247_12 and k141_247_13). MetaNetX MNXR104858.
- 2-Methyl-4-amino-5-hydroxymethylpyrimidine diphosphate + 4-Methyl-5-(2-phosphoethyl)-thiazole + H+ => Diphosphate + Thiamin monophosphate in the cytosol. Thiamine-phosphate diphosphorylase (EC 2.5.1.3), encoded by k141_1156_150 or k141_1469_28 or k141_247_14 or k141_66_25. Rhea 22328, 22329; KEGG R03223; MetaNetX MNXR104908.
- ATP + Thiamin monophosphate => ADP + Thiamine diphosphate in the cytosol. Thiamine-phosphate kinase (EC 2.7.4.16), encoded by k141_1770_24 or k141_1770_30. Rhea 15913, 15914; KEGG R00617; MetaNetX MNXR104907.
- H2O + Thiamine diphosphate => H+ + Phosphate + Thiamin monophosphate in the cytosol. Thiamin pyrophosphatase (EC 3.6.1.-, 3.6.1.15), encoded by k141_1274_25 or k141_455_12. Rhea 27998, 27999; KEGG R00615; MetaNetX MNXR104756.
- L-Alanine + H+ + Pimeloyl-CoA <=> 8-Amino-7-oxononanoate + CO2 + CoA in the cytosol. 8-amino-7-oxononanoate synthase (EC 2.3.1.47), encoded by k141_1684_75 or k141_190_187 or k141_683_25 or k141_716_50 or (k141_1684_75 and k141_683_25). Rhea 20712, 20713; KEGG R03210; MetaNetX MNXR95854.
- 8-Amino-7-oxononanoate + S-Adenosyl-L-methionine <=> S-Adenosyl-4-methylthio-2-oxobutanoate + 7,8-Diaminononanoate in the cytosol. Adenosylmethionine-8-amino-7-oxononanoate transaminase (EC 2.6.1.62), encoded by k141_1684_77 or k141_716_49. Rhea 16861, 16862; KEGG R03231; MetaNetX MNXR95806.
- ATP + CO2 + 7,8-Diaminononanoate => ADP + Dethiobiotin + 3 H+ + Phosphate in the cytosol. Dethiobiotin synthase (EC 6.3.3.3), encoded by k141_1312_12 or k141_1684_73 or k141_716_53. Rhea 15805, 15806; KEGG R03182; MetaNetX MNXR97180.
- L-Cysteine + Dethiobiotin <=> L-Alanine + Biotin + 2 H+ in the cytosol. Biotin synthase (ala-L producing), encoded by k141_716_48. MetaNetX MNXR96341.
- Dethiobiotin + 2 Sulfur <=> Biotin + Hydrogen sulfide in the cytosol. Biotin synthase (EC 2.8.1.6), encoded by k141_1182_82 or k141_1684_76 or k141_716_48. MetaNetX MNXR138148.
- S-Adenosyl-L-methionine + Dethiobiotin + Sulfur => Biotin + 5'-Deoxyadenosine + H+ + L-Methionine in the cytosol. Biotin synthase (EC 2.8.1.6), encoded by k141_1684_76 or k141_716_48. MetaNetX MNXR138149.
- 2 S-Adenosyl-L-methionine + Dethiobiotin + Sulfur => Biotin + 2 5'-Deoxyadenosine + 2 L-Methionine in the cytosol. DTBTST, encoded by k141_716_48.
- 2-Oxoglutarate + H+ + Isochorismate => 2-succinyl-5-enolpyruvyl-6-hydroxy-3-cyclohexene-1-carboxylate + CO2 in the cytosol. 2-succinyl-5-enolpyruvyl-6-hydroxy-3-cyclohexene-1-carboxylate synthase (EC 2.2.1.9), encoded by k141_248_81 or k141_783_99. Rhea 25593, 25594; KEGG R08165; MetaNetX MNXR104329.